thiamine salvage IV (yeast) in an organism or community that the file does not name
Subsystem of GCA_000011065.1 (dienerlab/2026_strain_course), a genome-scale metabolic model of an organism or community that the file does not name. It holds 5 reactions and 7 genes.

reaction | equation | compartment | EC | gene rule | PMID
rxn02484_c0: ATP:4-amino-5-hydroxymethyl-2-methylpyrimidine 5-phosphotransferase | ATP + Toxopyrimidine -> H+ + ADP + 4-Amino-5-phosphomethyl-2-methylpyrimidine | cytosol | 2.7.1.49 | AE015928_1_811 | -
rxn03108_c0: ATP:4-amino-2-methyl-5-phosphomethylpyrimidine phosphotransferase | H+ + ATP + 4-Amino-5-phosphomethyl-2-methylpyrimidine <-> ADP + 4-Amino-2-methyl-5-diphosphomethylpyrimidine | cytosol | 2.7.4.7 | AE015928_1_811 | -
rxn02305_c0: 2-methyl-4-amino-5-hydroxymethylpyrimidine-diphosphate:4-methyl-5-(2-phosphoethyl)-thiazole 2-methyl-4-aminopyridine-5-methenyltransferase | 4-Methyl-5--2-phosphoethyl-thiazole + 4-Amino-2-methyl-5-diphosphomethylpyrimidine -> PPi + Thiamine phosphate | cytosol | 2.5.1.3 | AE015928_1_668 | -
rxn01539_c0: thiamin monophosphate phosphohydrolase | H2O + Thiamine phosphate -> Phosphate + Thiamin | cytosol | 3.1.3.2, 3.1.3.1 | AE015928_1_1927 or AE015928_1_2807 or AE015928_1_3087 or AE015928_1_3741 or AE015928_1_4477 | -
rxn23042_c0: thiamine-phosphate diphosphorylase | H+ + 4-Amino-2-methyl-5-diphosphomethylpyrimidine + 2-(2-Carboxy-4-methylthiazol-5-yl)ethyl phosphate -> CO2 + PPi + Thiamine phosphate | cytosol | 2.5.1.3 | AE015928_1_668 | -